A KEGG organism pathway
Organism: Pyrenophora tritici-repentis (Eukaryotes > Fungi > Ascomycetes > Dothideomycetes) (part 2 of 3)
The steps and any description are KEGG's general ones. This genome's genes are matched to them by orthology.

Reaction sequence 20
(3) 2-Dehydropantoate <=> (R)-Pantoate. (R)-Pantoate + NADP+ <=> 2-Dehydropantoate + NADPH + H+ (R02472, EC 1.1.1.169). Catalysed by 2-dehydropantoate 2-reductase: PtrM4_027400 (6339752), PtrM4_122400 (6343443), PtrM4_039610 (6345674).
(4) New starting compound: L-Aspartate <=> beta-Alanine. L-Aspartate <=> beta-Alanine + CO2 (R00489, EC 4.1.1.15). Catalysed by glutamate decarboxylase: PtrM4_101230 (6344405), PtrM4_049180 (6344694), PtrM4_079440 (6348841).
(5) (R)-Pantoate + beta-Alanine <=> Pantothenate. ATP + (R)-Pantoate + beta-Alanine <=> AMP + Diphosphate + Pantothenate (R02473, EC 6.3.2.1). Catalysed by pantoate--beta-alanine ligase: PtrM4_032820 (6347107).

Reaction sequence 21 (genes listed for only part of it)
(1) Ammonia <=> L-Glutamine. ATP + L-Glutamate + Ammonia <=> ADP + Orthophosphate + L-Glutamine (R00253, EC 6.3.1.2). Catalysed by glutamine synthetase: PtrM4_022330 (6339080), PtrM4_110620 (6343662).
(2) L-Glutamine <=> Carbamoyl phosphate. 2 ATP + L-Glutamine + HCO3- + H2O <=> 2 ADP + Orthophosphate + L-Glutamate + Carbamoyl phosphate (R00575, EC 6.3.5.5). Catalysed by carbamoyl-phosphate synthase large subunit: PtrM4_141050 (6345858); carbamoyl-phosphate synthase small subunit: PtrM4_126320 (6347703); carbamoyl-phosphate synthase / aspartate carbamoyltransferase: PtrM4_033780 (6347189).
(3) Carbamoyl phosphate <=> L-Citrulline. Carbamoyl phosphate + L-Ornithine <=> Orthophosphate + L-Citrulline (R01398, EC 2.1.3.3). Catalysed by ornithine carbamoyltransferase: PtrM4_089310 (6342552).
(4) L-Citrulline <=> N-(L-Arginino)succinate. ATP + L-Citrulline + L-Aspartate <=> AMP + Diphosphate + N-(L-Arginino)succinate (R01954, EC 6.3.4.5). Catalysed by argininosuccinate synthase: PtrM4_052590 (6344979).
(5) N-(L-Arginino)succinate <=> L-Arginine. N-(L-Arginino)succinate <=> Fumarate + L-Arginine (R01086, EC 4.3.2.1). Catalysed by argininosuccinate lyase: PtrM4_106190 (6344053).
(6) L-Arginine <=> CO2 + Ammonia. Reaction R13308. No gene is listed for this step.

Reaction sequence 22 (genes listed for only part of it)
(1) (R)-Mevalonate <=> Mevalonyl-CoA (R13751). Catalysed by mevalonyl-CoA ligase: PtrM4_021540 (6339021), PtrM4_055520 (6350069).
(2) Mevalonyl-CoA => Anhydromevalonyl-CoA. Reaction R13752. No gene is listed for this step.
(3) New starting compound: L-Ornithine => N5-Hydroxy-L-ornithine. L-Ornithine + NADH + H+ + Oxygen <=> N5-Hydroxy-L-ornithine + NAD+ + H2O (R10790, EC 1.14.13.196). Catalysed by L-ornithine N5-monooxygenase: PtrM4_021560, PtrM4_149650, PtrM4_055900, PtrM4_055650. Alternatively: Reaction R10789 (PtrM4_021560, PtrM4_149650, PtrM4_055900, PtrM4_055650), as in step 1 of reaction sequence 14.
(4) Anhydromevalonyl-CoA + N5-Hydroxy-L-ornithine => N5-Anhydromevalonyl-N5-hydroxy-L-ornithine. N5-Hydroxy-L-ornithine + Anhydromevalonyl-CoA <=> N5-Anhydromevalonyl-N5-hydroxy-L-ornithine + CoA (R13753, EC 2.3.1.-). Catalysed by N5-hydroxy-L-ornithine N5-transacylase: PtrM4_021550 (6339586).
(5) N5-Anhydromevalonyl-N5-hydroxy-L-ornithine => Fusarinine C. 3 N5-Anhydromevalonyl-N5-hydroxy-L-ornithine <=> Fusarinine C (R13754). Catalysed by fusarinine C synthase: PtrM4_021590 (6338472), PtrM4_055910 (6350077).

Further reactions
- Cycloartenol <=> 24-Methylidenecycloartanol. Cycloartenol + S-Adenosyl-L-methionine <=> 24-Methylidenecycloartanol + S-Adenosyl-L-homocysteine (R07481, EC 2.1.1.41). Catalysed by sterol 24-C-methyltransferase: PtrM4_146510.
- Obtusifoliol <=> 4alpha-Methyl-5alpha-ergosta-8,14,24(28)-trien-3beta-ol. Obtusifoliol + 3 [Reduced NADPH---hemoprotein reductase] + 3 Oxygen <=> 4alpha-Methyl-5alpha-ergosta-8,14,24(28)-trien-3beta-ol + Formate + 3 [Oxidized NADPH---hemoprotein reductase] + 4 H2O (R05731, EC 1.14.14.154). Catalysed by sterol 14alpha-demethylase: PtrM4_031460, PtrM4_126540.
- 4alpha-Methyl-5alpha-ergosta-8,14,24(28)-trien-3beta-ol <=> 4alpha-Methylfecosterol. 4alpha-Methyl-5alpha-ergosta-8,14,24(28)-trien-3beta-ol + NADPH + H+ <=> 4alpha-Methylfecosterol + NADP+ (R07483, EC 1.3.1.70). Catalysed by Delta14-sterol reductase: PtrM4_097650.
- 4alpha-Methylfecosterol <=> 24-Methylenelophenol (R07484, EC 5.3.3.5). Catalysed by cholestenol Delta-isomerase: PtrM4_080790 (6348961).
- Delta7-Avenasterol <=> 5-Dehydroavenasterol. Delta7-Avenasterol + 2 Ferrocytochrome b5 + Oxygen + 2 H+ <=> 5-Dehydroavenasterol + 2 Ferricytochrome b5 + 2 H2O (R07486, EC 1.14.19.20). Catalysed by Delta7-sterol 5-desaturase: PtrM4_015160.
- Versiconal hemiacetal acetate <=> Versiconal. Versiconal hemiacetal acetate + H2O <=> Versiconal + Acetate (R10401, EC 3.1.1.94). Catalysed by versiconal hemiacetal acetate esterase: PtrM4_076080 (6348579).
- OPC8-CoA <=> trans-2-Enoyl-OPC8-CoA. OPC8-CoA + FAD <=> trans-2-Enoyl-OPC8-CoA + FADH2 (R07888, EC 1.3.3.6). Catalysed by acyl-CoA oxidase: PtrM4_089080 (6342574), PtrM4_052680 (6344987), PtrM4_089070 (90956217).
- 3-Oxo-OPC8-CoA <=> OPC6-CoA. OPC6-CoA + Acetyl-CoA <=> CoA + 3-Oxo-OPC8-CoA (R07891, EC 2.3.1.16). Catalysed by acetyl-CoA acyltransferase 1: PtrM4_059410, PtrM4_122260, PtrM4_139920, PtrM4_147090.
- OPC6-CoA <=> trans-2-Enoyl-OPC6-CoA. OPC6-CoA + FAD <=> trans-2-Enoyl-OPC6-CoA + FADH2 (R07892, EC 1.3.3.6). Catalysed by acyl-CoA oxidase: PtrM4_089080, PtrM4_052680, PtrM4_089070.
- 3-Oxo-OPC6-CoA <=> OPC4-CoA. OPC4-CoA + Acetyl-CoA <=> CoA + 3-Oxo-OPC6-CoA (R07895, EC 2.3.1.16). Catalysed by acetyl-CoA acyltransferase 1: PtrM4_059410, PtrM4_122260, PtrM4_139920, PtrM4_147090.
- OPC4-CoA <=> trans-2-Enoyl-OPC4-CoA. OPC4-CoA + FAD <=> trans-2-Enoyl-OPC4-CoA + FADH2 (R07896, EC 1.3.3.6). Catalysed by acyl-CoA oxidase: PtrM4_089080, PtrM4_052680, PtrM4_089070.
- 3-Oxo-OPC4-CoA <=> (+)-7-Isojasmonic acid CoA. (+)-7-Isojasmonic acid CoA + Acetyl-CoA <=> CoA + 3-Oxo-OPC4-CoA (R07899, EC 2.3.1.16). Catalysed by acetyl-CoA acyltransferase 1: PtrM4_059410, PtrM4_122260, PtrM4_139920, PtrM4_147090.
- 4-Coumarate <=> p-Coumaroyl-CoA. ATP + 4-Coumarate + CoA <=> AMP + Diphosphate + p-Coumaroyl-CoA (R01616, EC 6.2.1.12). Catalysed by 4-coumarate--CoA ligase: PtrM4_025390 (6339933), PtrM4_031980 (6347026), PtrM4_085860 (6348144), PtrM4_076140 (6348585).
- 4-Hydroxybenzoate + all-trans-Polyprenyl diphosphate <=> 4-Hydroxy-3-polyprenylbenzoate. all-trans-Polyprenyl diphosphate + 4-Hydroxybenzoate <=> 4-Hydroxy-3-polyprenylbenzoate + Diphosphate (R05000, EC 2.5.1.39). Catalysed by 4-hydroxybenzoate polyprenyltransferase: PtrM4_091270 (6342365).
- 2-Methoxy-6-all-trans-polyprenyl-1,4-benzoquinol <=> 5-Methoxy-2-methyl-3-(all-trans-polyprenyl)benzene-1,4-diol. S-Adenosyl-L-methionine + 2-Methoxy-6-all-trans-polyprenyl-1,4-benzoquinol <=> S-Adenosyl-L-homocysteine + 5-Methoxy-2-methyl-3-(all-trans-polyprenyl)benzene-1,4-diol (R09737, EC 2.1.1.201). Catalysed by 2-methoxy-6-polyprenyl-1,4-benzoquinol methylase: PtrM4_020000 (6339558).
- 5-Methoxy-2-methyl-3-(all-trans-polyprenyl)benzene-1,4-diol <=> 3-Demethylubiquinol. 5-Methoxy-2-methyl-3-(all-trans-polyprenyl)benzene-1,4-diol + Reduced acceptor + Oxygen <=> 3-Demethylubiquinol + Acceptor + H2O (R12067, EC 1.14.99.60). Catalysed by 3-demethoxyubiquinol 3-hydroxylase: PtrM4_059500 (6340651).
- D-Fructose 6-phosphate <=> D-Mannose 6-phosphate. D-Mannose 6-phosphate <=> D-Fructose 6-phosphate (R00772, EC 5.3.1.8). Catalysed by mannose-6-phosphate isomerase: PtrM4_083980 (6348297), PtrM4_101870 (90956530).
- D-Mannose 6-phosphate <=> D-Mannose 1-phosphate (R01818, EC 5.4.2.8). Catalysed by phosphomannomutase: PtrM4_063980 (6341038).
- D-Mannose 1-phosphate <=> GDP-mannose. GTP + D-Mannose 1-phosphate <=> Diphosphate + GDP-mannose (R00885, EC 2.7.7.13). Catalysed by mannose-1-phosphate guanylyltransferase: PtrM4_019110 (6339527), PtrM4_019240 (6339587).
- L-Methionine <=> S-Adenosyl-L-methionine. Orthophosphate + Diphosphate + S-Adenosyl-L-methionine <=> ATP + L-Methionine + H2O (R00177, EC 2.5.1.6). Catalysed by S-adenosylmethionine synthetase: PtrM4_001740 (6349785).
- L-Tryptophan <=> Tryptamine. L-Tryptophan <=> Tryptamine + CO2 (R00685, EC 4.1.1.105, 4.1.1.28). Catalysed by aromatic-L-amino-acid/L-tryptophan decarboxylase: PtrM4_084710 (6348250).
- Amylose <=> Starch (R02110, EC 2.4.1.18). Catalysed by 1,4-alpha-glucan branching enzyme: PtrM4_096080 (6341935).
- Lycopene <=> gamma-Carotene (R05341, EC 5.5.1.19). Catalysed by 15-cis-phytoene synthase / lycopene beta-cyclase: PtrM4_039980.
- gamma-Carotene <=> beta-Carotene (R03824, EC 5.5.1.19). Catalysed by 15-cis-phytoene synthase / lycopene beta-cyclase: PtrM4_039980.
- L-Arogenate <=> L-Phenylalanine. L-Arogenate <=> L-Phenylalanine + H2O + CO2 (R00691, EC 4.2.1.51, 4.2.1.91). Catalysed by cyclohexadienyl dehydratase: PtrM4_133180; prephenate dehydratase: PtrM4_013670.
- O-Acetyl-L-serine + Hydrogen sulfide <=> L-Cysteine. O-Acetyl-L-serine + Hydrogen sulfide <=> L-Cysteine + Acetate (R00897, EC 2.5.1.47). Catalysed by cysteine synthase: PtrM4_136660 (6346249), PtrM4_132990 (6349313); O-acetylhomoserine/O-acetylserine sulfhydrylase: PtrM4_096760 (6341876).
- 3-Dehydroshikimate <=> 3,4-Dihydroxybenzoate. 3-Dehydroshikimate <=> 3,4-Dihydroxybenzoate + H2O (R01627, EC 4.2.1.118). Catalysed by 3-dehydroshikimate dehydratase: PtrM4_036220 (6347417).
- L-Histidine => Hercynine. L-Histidine + 3 S-Adenosyl-L-methionine + H+ <=> Hercynine + 3 S-Adenosyl-L-homocysteine (R01169, EC 2.1.1.44). Catalysed by L-histidine Nalpha-methyltransferase / hercynylcysteine S-oxide synthase: PtrM4_037250 (6347494).
- trans,trans-Farnesyl diphosphate <=> ditrans,polycis-Polyprenyl diphosphate. trans,trans-Farnesyl diphosphate + n Isopentenyl diphosphate <=> ditrans,polycis-Polyprenyl diphosphate + n Diphosphate (R05556, EC 2.5.1.87). Catalysed by ditrans,polycis-polyprenyl diphosphate synthase: PtrM4_062060 (6340864); dehydrodolichyl diphosphate syntase complex subunit NUS1: PtrM4_138160 (6346110).
- trans,trans-Farnesyl diphosphate <=> all-trans-Hexaprenyl diphosphate. trans,trans-Farnesyl diphosphate + 3 Isopentenyl diphosphate <=> all-trans-Hexaprenyl diphosphate + 3 Diphosphate (R09245, EC 2.5.1.83). Catalysed by hexaprenyl diphosphate synthase: PtrM4_028830 (6338962).
- trans,trans-Farnesyl diphosphate <=> S-Farnesyl protein. trans,trans-Farnesyl diphosphate + Protein-cysteine <=> S-Farnesyl protein + Diphosphate (R09844, EC 2.5.1.58). Catalysed by protein farnesyltransferase subunit beta: PtrM4_019320 (6338629); protein farnesyltransferase/geranylgeranyltransferase type-1 subunit alpha: PtrM4_032240 (6347051).
- S-Farnesyl protein <=> Protein C-terminal S-farnesyl-L-cysteine. S-Farnesyl protein + H2O <=> Protein C-terminal S-farnesyl-L-cysteine + Peptide (R09845, EC 3.4.24.84). Catalysed by STE24 endopeptidase: PtrM4_031560 (6346988); intramembrane prenyl-peptidase: PtrM4_098030 (6341760).
- Protein C-terminal S-farnesyl-L-cysteine <=> Protein C-terminal S-farnesyl-L-cysteine methyl ester. S-Adenosyl-L-methionine + Protein C-terminal S-farnesyl-L-cysteine <=> S-Adenosyl-L-homocysteine + Protein C-terminal S-farnesyl-L-cysteine methyl ester (R04496, EC 2.1.1.100). Catalysed by protein-S-isoprenylcysteine O-methyltransferase: PtrM4_129810 (6347986).
- Farnesylcysteine <=> 2-trans,6-trans-Farnesal. Farnesylcysteine + Oxygen + H2O <=> 2-trans,6-trans-Farnesal + L-Cysteine + Hydrogen peroxide (R09562, EC 1.8.3.5, 1.8.3.6). Catalysed by prenylcysteine oxidase / farnesylcysteine lyase: PtrM4_069600 (6341563).
- Lanosterol <=> 4,4-Dimethyl-5alpha-cholesta-8,14,24-trien-3beta-ol. Lanosterol + 6 Reduced ferredoxin + 6 H+ + 3 Oxygen <=> 4,4-Dimethyl-5alpha-cholesta-8,14,24-trien-3beta-ol + Formate + 6 Oxidized ferredoxin + 4 H2O (R12323, EC 1.14.15.36). Catalysed by sterol 14alpha-demethylase: PtrM4_031460, PtrM4_126540.
- Acyl-carrier protein + Malonyl-CoA <=> Malonyl-[acyl-carrier protein]. Malonyl-CoA + Acyl-carrier protein <=> CoA + Malonyl-[acyl-carrier protein] (R01626, EC 2.3.1.39). Catalysed by [acyl-carrier-protein] S-malonyltransferase: PtrM4_091810 (6342313).
- Acetyl-CoA + Oxaloacetate <=> Citrate. ATP + Citrate + CoA <=> ADP + Orthophosphate + Acetyl-CoA + Oxaloacetate (R00352, EC 2.3.3.8). Catalysed by ATP citrate (pro-S)-lyase: PtrM4_011430 (6338663), PtrM4_011420 (6339175).
- Acetyl-CoA <=> Malonyl-CoA. ATP + Acetyl-CoA + HCO3- <=> ADP + Orthophosphate + Malonyl-CoA (R00742, EC 6.4.1.2). Catalysed by acetyl-CoA carboxylase / biotin carboxylase 1: PtrM4_024500 (6338994).
- Acetaldehyde <=> Acetate. Acetaldehyde + NAD+ + H2O <=> Acetate + NADH + H+ (R00710, EC 1.2.1.3). Catalysed by aldehyde dehydrogenase (NAD+): PtrM4_013040 (6338262), PtrM4_065050 (6341140), PtrM4_097130 (6341840), PtrM4_092270 (6342285), PtrM4_042680 (6345392), PtrM4_076110 (6348582), PtrM4_113320 (6350471).
- Acetate <=> Acetyl-CoA. ATP + Acetate + CoA <=> AMP + Diphosphate + Acetyl-CoA (R00235, EC 6.2.1.1). Catalysed by acetyl-CoA synthetase: PtrM4_111440 (6343586).
- Propanoyl-CoA + Acetyl-CoA <=> 2-Methylacetoacetyl-CoA. Propanoyl-CoA + Acetyl-CoA <=> CoA + 2-Methylacetoacetyl-CoA (R00927, EC 2.3.1.16). Catalysed by acetyl-CoA acyltransferase 1: PtrM4_059410, PtrM4_122260, PtrM4_139920, PtrM4_147090.
- cis-beta-D-Glucosyl-2-hydroxycinnamate <=> cis-2-Hydroxycinnamate. cis-beta-D-Glucosyl-2-hydroxycinnamate + H2O <=> cis-2-Hydroxycinnamate + D-Glucose (R04998, EC 3.2.1.21). Catalysed by beta-glucosidase: PtrM4_113900 (6342714); beta-glucosidase: PtrM4_005080 (6340436), PtrM4_064970 (6341131), PtrM4_111340 (6343594), PtrM4_106380 (6344041), PtrM4_043500 (6345314), PtrM4_140390 (6345915), PtrM4_126330 (6347704), PtrM4_076310 (6348603), PtrM4_071770 (6349537); beta-glucosidase: PtrM4_127930 (90957388).
- trans-Cinnamate <=> Cinnamoyl-CoA. ATP + trans-Cinnamate + CoA <=> AMP + Diphosphate + Cinnamoyl-CoA (R02255, EC 6.2.1.12). Catalysed by 4-coumarate--CoA ligase: PtrM4_025390, PtrM4_031980, PtrM4_085860, PtrM4_076140.
- Very-long-chain acyl-CoA + Malonyl-CoA <=> Very-long-chain 3-oxoacyl-CoA. Very-long-chain acyl-CoA + Malonyl-CoA <=> Very-long-chain 3-oxoacyl-CoA + CO2 + CoA (R10825, EC 2.3.1.199). Catalysed by fatty acid elongase 3: PtrM4_131760 (6349204).
- Malonyl-CoA <=> Dodecanoyl-[acyl-carrier protein]. Malonyl-CoA + Acetyl-CoA <=> Dodecanoyl-[acyl-carrier protein] (R11671). Catalysed by 3-oxoacyl-[acyl-carrier protein] reductase: PtrM4_047470 (6344539), PtrM4_150820 (6346466), PtrM4_035110 (6347319), PtrM4_083210 (6348362); [acyl-carrier-protein] S-malonyltransferase: PtrM4_091810.
- 4-Hydroxybenzoate + all-trans-Nonaprenyl diphosphate <=> 3-Nonaprenyl-4-hydroxybenzoate. all-trans-Nonaprenyl diphosphate + 4-Hydroxybenzoate <=> Diphosphate + 3-Nonaprenyl-4-hydroxybenzoate (R07273, EC 2.5.1.39). Catalysed by 4-hydroxybenzoate polyprenyltransferase: PtrM4_091270.
- L-Aspartate <=> Oxaloacetate. L-Aspartate + 2-Oxoglutarate <=> Oxaloacetate + L-Glutamate (R00355, EC 2.6.1.1). Catalysed by aspartate aminotransferase, cytoplasmic: PtrM4_066750; aspartate aminotransferase, mitochondrial: PtrM4_101910.
- Oxaloacetate <=> Phosphoenolpyruvate. ATP + Oxaloacetate <=> ADP + Phosphoenolpyruvate + CO2 (R00341, EC 4.1.1.49). Catalysed by phosphoenolpyruvate carboxykinase (ATP): PtrM4_018090 (6339131).
- Pyruvate <=> Phosphoenolpyruvate. ATP + Pyruvate <=> ADP + Phosphoenolpyruvate (R00200, EC 2.7.1.40). Catalysed by pyruvate kinase: PtrM4_039250 (6345702).
- Pyruvate <=> Acetyl-CoA. Pyruvate + CoA + NAD+ <=> Acetyl-CoA + CO2 + NADH + H+ (R00209, EC 1.2.1.104). Catalysed by pyruvate dehydrogenase E1 component subunit alpha: PtrM4_130360 (6349083); pyruvate dehydrogenase E1 component subunit beta: PtrM4_146500 (6346863); dihydrolipoyl dehydrogenase: PtrM4_022690; pyruvate dehydrogenase E2 component (dihydrolipoyllysine-residue acetyltransferase): PtrM4_119230 (6343179).
- Caffeate <=> Caffeoyl-CoA. ATP + Caffeate + CoA <=> AMP + Diphosphate + Caffeoyl-CoA (R01943, EC 6.2.1.12). Catalysed by 4-coumarate--CoA ligase: PtrM4_025390, PtrM4_031980, PtrM4_085860, PtrM4_076140.
- Ferulate <=> Feruloyl-CoA. ATP + Ferulate + CoA <=> AMP + Diphosphate + Feruloyl-CoA (R02194, EC 6.2.1.12). Catalysed by 4-coumarate--CoA ligase: PtrM4_025390, PtrM4_031980, PtrM4_085860, PtrM4_076140.
- Sinapyl alcohol <=> Syringyl lignin (R03919, EC 1.11.1.21, 1.11.1.7). Catalysed by peroxidase: PtrM4_003570 (6340453); catalase-peroxidase: PtrM4_125500 (6347633).
- Sinapate <=> Sinapoyl-CoA. ATP + Sinapate + CoA <=> AMP + Diphosphate + Sinapoyl-CoA (R02221, EC 6.2.1.12). Catalysed by 4-coumarate--CoA ligase: PtrM4_025390, PtrM4_031980, PtrM4_085860, PtrM4_076140.
- 5-Hydroxyferulic acid <=> 5-Hydroxyferuloyl-CoA. 5-Hydroxyferulic acid + CoA + ATP <=> 5-Hydroxyferuloyl-CoA + AMP + Diphosphate (R06583, EC 6.2.1.12). Catalysed by 4-coumarate--CoA ligase: PtrM4_025390, PtrM4_031980, PtrM4_085860, PtrM4_076140.
- 3,4-Dihydroxy-L-phenylalanine <=> Dopamine. 3,4-Dihydroxy-L-phenylalanine <=> Dopamine + CO2 (R02080, EC 4.1.1.28). Catalysed by aromatic-L-amino-acid/L-tryptophan decarboxylase: PtrM4_084710.
- Dopamine <=> 3,4-Dihydroxyphenylacetaldehyde. Dopamine + H2O + Oxygen <=> 3,4-Dihydroxyphenylacetaldehyde + Ammonia + Hydrogen peroxide (R04300, EC 1.4.3.21). Catalysed by primary-amine oxidase: PtrM4_017210 (6338717), PtrM4_026050 (6339102), PtrM4_063520 (6340993), PtrM4_016670 (90954096).
- L-Tyrosine <=> 3-(4-Hydroxyphenyl)pyruvate. L-Tyrosine + H2O + Oxygen <=> 3-(4-Hydroxyphenyl)pyruvate + Ammonia + Hydrogen peroxide (R00729, EC 1.4.3.2). Catalysed by L-amino-acid oxidase: PtrM4_052780 (6344995).
- L-Tyrosine <=> 3,4-Dihydroxy-L-phenylalanine. L-Tyrosine + Oxygen <=> 3,4-Dihydroxy-L-phenylalanine + H2O (R00731, EC 1.14.18.1). Catalysed by tyrosinase: PtrM4_021610 (6338404), PtrM4_018500 (6339083), PtrM4_021070 (6339505), PtrM4_058880 (6340539), PtrM4_058520 (6340608), PtrM4_069970 (6341599), PtrM4_117720 (6343058), PtrM4_136270 (6346288), PtrM4_033720 (6347183), PtrM4_124720 (6347581), PtrM4_130770 (6349122), PtrM4_124910 (90957305), PtrM4_152690 (90958249).
- L-Tyrosine <=> 3-(4-Hydroxyphenyl)pyruvate. L-Tyrosine + 2-Oxoglutarate <=> 3-(4-Hydroxyphenyl)pyruvate + L-Glutamate (R00734, EC 2.6.1.1, 2.6.1.5, 2.6.1.57, 2.6.1.9). Catalysed by histidinol-phosphate aminotransferase: PtrM4_060240; aromatic amino acid aminotransferase I / 2-aminoadipate transaminase: PtrM4_141250, PtrM4_056030; aspartate aminotransferase, cytoplasmic: PtrM4_066750; aspartate aminotransferase, mitochondrial: PtrM4_101910.
- L-Tyrosine <=> Tyramine. L-Tyrosine <=> Tyramine + CO2 (R00736, EC 4.1.1.28). Catalysed by aromatic-L-amino-acid/L-tryptophan decarboxylase: PtrM4_084710.
- Tyramine <=> Dopamine. Tyramine + Oxygen + NADH + H+ <=> Dopamine + NAD+ + H2O (R02383, EC 1.14.18.1). Catalysed by tyrosinase: PtrM4_021610, PtrM4_018500, PtrM4_021070, PtrM4_058880, PtrM4_058520, PtrM4_069970, PtrM4_117720, PtrM4_136270, PtrM4_033720, PtrM4_124720, PtrM4_130770, PtrM4_124910, PtrM4_152690.
- Coniferyl alcohol <=> Guaiacyl lignin (R02596, EC 1.11.1.21, 1.11.1.7). Catalysed by peroxidase: PtrM4_003570; catalase-peroxidase: PtrM4_125500.
- 4-Coumaryl alcohol <=> p-Hydroxyphenyl lignin (R04007, EC 1.11.1.21, 1.11.1.7). Catalysed by peroxidase: PtrM4_003570; catalase-peroxidase: PtrM4_125500.
- Geranylgeranyl diphosphate <=> all-trans-Hexaprenyl diphosphate. Geranylgeranyl diphosphate + 2 Isopentenyl diphosphate <=> all-trans-Hexaprenyl diphosphate + 2 Diphosphate (R09246, EC 2.5.1.82). Catalysed by hexaprenyl diphosphate synthase: PtrM4_028830.
- Menaquinone <=> Menaquinol. Menaquinone + H+ + NADH <=> Menaquinol + NAD+ (R02964, EC 1.6.5.2). Catalysed by NAD(P)H dehydrogenase (quinone): PtrM4_138240 (6346103).
- Phylloquinol <=> Phylloquinone. Phylloquinone + NADH + H+ <=> Phylloquinol + NAD+ (R03816, EC 1.6.5.2). Catalysed by NAD(P)H dehydrogenase (quinone): PtrM4_138240.
- Roquefortine D <=> Roquefortine C (R12440, EC 1.-.-.-). Catalysed by gliotoxin/aspirochlorine/mycotoxins biosynthesis cytochrome P450 monooxygenase: PtrM4_090080 (6342484).
- Histidyltryptophyldiketopiperazine <=> Dehydrohistidyltryptophyldiketopiperazine (R12438, EC 1.-.-.-). Catalysed by gliotoxin/aspirochlorine/mycotoxins biosynthesis cytochrome P450 monooxygenase: PtrM4_090080.
- L-Glutamate <=> 2-Oxoglutarate. 2 L-Glutamate + NAD+ <=> L-Glutamine + 2-Oxoglutarate + NADH + H+ (R00093, EC 1.4.1.14). Catalysed by glutamate synthase (NADH): PtrM4_092930 (6342223).
- 2-Oxoglutarate <=> (R)-2-Hydroxybutane-1,2,4-tricarboxylate. Acetyl-CoA + H2O + 2-Oxoglutarate <=> (R)-2-Hydroxybutane-1,2,4-tricarboxylate + CoA (R00271, EC 2.3.3.14). Catalysed by homocitrate synthase: PtrM4_036810 (6347463).
- (R)-2-Hydroxybutane-1,2,4-tricarboxylate <=> (Z)-But-1-ene-1,2,4-tricarboxylate. (R)-2-Hydroxybutane-1,2,4-tricarboxylate <=> (Z)-But-1-ene-1,2,4-tricarboxylate + H2O (R03444, EC 4.2.1.-). Catalysed by homoaconitase: PtrM4_088320 (6342643).
- 2-Oxoglutarate <=> Succinyl-CoA. 2-Oxoglutarate + CoA + NAD+ <=> Succinyl-CoA + CO2 + NADH + H+ (R08549, EC 1.2.1.105). Catalysed by 2-oxoglutarate dehydrogenase E1 component: PtrM4_018800 (6338530); dihydrolipoyl dehydrogenase: PtrM4_022690; 2-oxoglutarate dehydrogenase E2 component (dihydrolipoamide succinyltransferase): PtrM4_069090 (6341509).
- L-Glutamate <=> L-Glutamyl 5-phosphate. ATP + L-Glutamate <=> ADP + L-Glutamyl 5-phosphate (R00239, EC 2.7.2.11). Catalysed by glutamate 5-kinase: PtrM4_071820 (6349533).
- L-Glutamate <=> N-Acetyl-L-glutamate. Acetyl-CoA + L-Glutamate <=> CoA + N-Acetyl-L-glutamate (R00259, EC 2.3.1.1). Catalysed by amino-acid N-acetyltransferase: PtrM4_072570 (6349462); glutamate N-acetyltransferase / amino-acid N-acetyltransferase: PtrM4_015580 (6339309).
- N-Acetyl-L-glutamate <=> N-Acetyl-L-glutamate 5-phosphate. ATP + N-Acetyl-L-glutamate <=> ADP + N-Acetyl-L-glutamate 5-phosphate (R02649, EC 2.7.2.8). Catalysed by N-acetyl-gamma-glutamyl-phosphate reductase / acetylglutamate kinase: PtrM4_108050 (6343906).
- Uroporphyrinogen I <=> Coproporphyrinogen I. Uroporphyrinogen I <=> Coproporphyrinogen I + 4 CO2 (R04972, EC 4.1.1.37). Catalysed by uroporphyrinogen decarboxylase: PtrM4_138510.
- Coproporphyrinogen III <=> Coproporphyrin III. Coproporphyrinogen III + 3 Oxygen <=> Coproporphyrin III + 3 Hydrogen peroxide (R04178, EC 1.3.3.15). Catalysed by protoporphyrinogen/coproporphyrinogen III oxidase: PtrM4_000280.
- Heme <=> Heme O. Heme + H2O + trans,trans-Farnesyl diphosphate <=> Heme O + Diphosphate (R07411, EC 2.5.1.141). Catalysed by heme o synthase: PtrM4_038660 (6345757).
- Heme O <=> Heme A. Heme O + H2O + 2 Acceptor <=> Heme A + 2 Reduced acceptor (R07412, EC 1.17.99.9). Catalysed by heme a synthase: PtrM4_052130 (6344937).
- 3-Phospho-D-glycerate <=> 3-Phospho-D-glyceroyl phosphate. ATP + 3-Phospho-D-glycerate <=> ADP + 3-Phospho-D-glyceroyl phosphate (R01512, EC 2.7.2.3). Catalysed by phosphoglycerate kinase: PtrM4_011940 (6340170).
- 3-Phospho-D-glycerate <=> 3-Phosphonooxypyruvate. 3-Phospho-D-glycerate + NAD+ <=> 3-Phosphonooxypyruvate + NADH + H+ (R01513, EC 1.1.1.95). Catalysed by D-3-phosphoglycerate dehydrogenase / 2-oxoglutarate reductase: PtrM4_013840 (6338969).
- L-Serine <=> Pyruvate. L-Serine <=> Pyruvate + Ammonia (R00220, EC 4.3.1.17, 4.3.1.19). Catalysed by threonine dehydratase: PtrM4_005790 (6338928), PtrM4_040850 (6345559); L-serine/L-threonine ammonia-lyase: PtrM4_032250 (6347052).
- L-Serine <=> O-Phospho-L-serine. O-Phospho-L-serine + H2O <=> L-Serine + Orthophosphate (R00582, EC 3.1.3.3). Catalysed by phosphoserine phosphatase: PtrM4_003640 (6339163).
- O-Phospho-L-serine <=> 3-Phosphonooxypyruvate. O-Phospho-L-serine + 2-Oxoglutarate <=> 3-Phosphonooxypyruvate + L-Glutamate (R04173, EC 2.6.1.52). Catalysed by phosphoserine aminotransferase: PtrM4_095900 (6341957).
- L-Serine <=> L-Cysteine. L-Serine + Hydrogen sulfide <=> L-Cysteine + H2O (R00891, EC 4.2.1.22). Catalysed by cystathionine beta-synthase: PtrM4_072650 (6349454).
- L-Serine <=> L-Cystathionine. L-Serine + L-Homocysteine <=> L-Cystathionine + H2O (R01290, EC 4.2.1.22). Catalysed by cystathionine beta-synthase: PtrM4_072650.
- L-Cystathionine <=> L-Cysteine. L-Cystathionine + H2O <=> L-Cysteine + Ammonia + 2-Oxobutanoate (R01001, EC 4.4.1.1). Catalysed by cystathionine gamma-lyase: PtrM4_140580 (6345899).
- L-Cystathionine <=> L-Homocysteine. L-Cystathionine + H2O <=> L-Homocysteine + Ammonia + Pyruvate (R01286, EC 4.4.1.13). Catalysed by cysteine-S-conjugate beta-lyase: PtrM4_071400 (6349571).
- 2-Oxo-5-methylthiopentanoic acid <=> Homomethionine. 2-Oxo-5-methylthiopentanoic acid + L-Amino acid <=> Homomethionine + 2-Oxo acid (R08622, EC 2.6.1.-). Catalysed by branched-chain amino acid aminotransferase: PtrM4_012020, PtrM4_064350, PtrM4_090420, PtrM4_035840, PtrM4_142980, PtrM4_100540, PtrM4_143410, PtrM4_112250, PtrM4_112590.
- L-Homocysteine <=> L-Methionine. 5-Methyltetrahydropteroyltri-L-glutamate + L-Homocysteine <=> Tetrahydropteroyltri-L-glutamate + L-Methionine (R04405, EC 2.1.1.14). Catalysed by 5-methyltetrahydropteroyltriglutamate--homocysteine methyltransferase: PtrM4_089760 (6342508).
- L-Homocysteine <=> L-Methionine. S-Methyl-L-methionine + L-Homocysteine <=> 2 L-Methionine (R11063, EC 2.1.1.10). Catalysed by homocysteine S-methyltransferase: PtrM4_068720 (6341476).
- 2-Phospho-D-glycerate <=> Phosphoenolpyruvate. 2-Phospho-D-glycerate <=> Phosphoenolpyruvate + H2O (R00658, EC 4.2.1.11). Catalysed by enolase 1/2/3: PtrM4_063730 (6341012).
- 2-Phospho-D-glycerate <=> 3-Phospho-D-glycerate (R01518, EC 5.4.2.12). Catalysed by 2,3-bisphosphoglycerate-independent phosphoglycerate mutase: PtrM4_068130 (6341416).
- Ammonia <=> L-Glutamine. L-Glutamine + H2O <=> L-Glutamate + Ammonia (R00256, EC 6.3.5.5). Catalysed by carbamoyl-phosphate synthase large subunit: PtrM4_141050; carbamoyl-phosphate synthase small subunit: PtrM4_126320; carbamoyl-phosphate synthase / aspartate carbamoyltransferase: PtrM4_033780.
- L-Proline <=> (S)-1-Pyrroline-5-carboxylate. L-Proline + NAD+ <=> (S)-1-Pyrroline-5-carboxylate + NADH + H+ (R01248, EC 1.5.1.2). Catalysed by pyrroline-5-carboxylate reductase: PtrM4_130170 (6348010), PtrM4_108290 (90956746).
- L-Proline <=> (S)-1-Pyrroline-5-carboxylate. L-Proline + NADP+ <=> (S)-1-Pyrroline-5-carboxylate + NADPH + H+ (R01251, EC 1.5.1.2). Catalysed by pyrroline-5-carboxylate reductase: PtrM4_130170, PtrM4_108290.
- ATP + Glycerol <=> ADP + sn-Glycerol 3-phosphate (R00847, EC 2.7.1.30). Catalysed by glycerol kinase: PtrM4_062230 (6340877).
- Links sn-Glycerol 3-phosphate and Glycerol. sn-Glycerol 3-phosphate + H2O <=> Glycerol + Orthophosphate (R00841, EC 3.1.3.21). Catalysed by glycerol-1-phosphatase: PtrM4_012650 (6339474).
- ATP + Glycerone <=> ADP + Glycerone phosphate (R01011, EC 2.7.1.29). Catalysed by triose/dihydroxyacetone kinase / FAD-AMP lyase (cyclizing): PtrM4_103030 (6344242).
- ADP <=> ATP. ATP + H2O <=> ADP + Orthophosphate (R00086, EC 3.6.1.5). Catalysed by Golgi apyrase: PtrM4_035360 (6347343).
- Links 1-Acylglycerol and Glycerol. 1-Acylglycerol + H2O <=> Glycerol + Fatty acid (R01351, EC 3.1.1.23). Catalysed by acylglycerol lipase: PtrM4_042240 (90954726); acylglycerol lipase: PtrM4_099130 (6341665).
- Links D-Glyceraldehyde and D-Glycerate. D-Glyceraldehyde + NAD+ + H2O <=> D-Glycerate + NADH + H+ (R01752, EC 1.2.1.3). Catalysed by aldehyde dehydrogenase (NAD+): PtrM4_013040, PtrM4_065050, PtrM4_097130, PtrM4_092270, PtrM4_042680, PtrM4_076110, PtrM4_113320.
- Links Triacylglycerol and 1,2-Diacyl-sn-glycerol. Triacylglycerol + H2O <=> 1,2-Diacyl-sn-glycerol + Fatty acid (R02250, EC 3.1.1.3). Catalysed by triacylglycerol lipase: PtrM4_114590 (6342788); TAG lipase / steryl ester hydrolase / phospholipase A2 / LPA acyltransferase: PtrM4_038440 (6345779); TAG lipase / lysophosphatidylethanolamine acyltransferase: PtrM4_011310 (6338924); lipase ATG15: PtrM4_027780 (6338359), PtrM4_150490 (6346499).
- 1,2-Diacyl-sn-glycerol <=> Phosphatidate. Phosphatidate + H2O <=> 1,2-Diacyl-sn-glycerol + Orthophosphate (R02239, EC 3.1.3.4). Catalysed by phosphatidate phosphatase LPIN: PtrM4_116330 (6342944); diacylglycerol diphosphate phosphatase / phosphatidate phosphatase: PtrM4_038630 (6345760).
- CDP-diacylglycerol <=> Phosphatidylserine. CDP-diacylglycerol + L-Serine <=> CMP + Phosphatidylserine (R01800, EC 2.7.8.8). Catalysed by CDP-diacylglycerol---serine O-phosphatidyltransferase: PtrM4_047820 (6344568).
- Phosphatidylserine <=> Phosphatidylethanolamine. Phosphatidylserine <=> Phosphatidylethanolamine + CO2 (R02055, EC 4.1.1.65). Catalysed by phosphatidylserine decarboxylase: PtrM4_110210 (6343702), PtrM4_038710 (6345754), PtrM4_075460 (6348515).
- Phosphatidylethanolamine <=> Phosphatidate. Phosphatidylethanolamine + H2O <=> Ethanolamine + Phosphatidate (R02051, EC 3.1.4.4). Catalysed by phospholipase D1/2: PtrM4_060950 (6340771), PtrM4_119270 (6343183), PtrM4_084840 (6348237).
- Phosphatidylcholine <=> Phosphatidate. Phosphatidylcholine + H2O <=> Phosphatidate + Choline (R01310, EC 3.1.4.4). Catalysed by phospholipase D1/2: PtrM4_060950, PtrM4_119270, PtrM4_084840.
- Phosphatidate <=> 1-Acyl-sn-glycerol 3-phosphate. Phosphatidate + CoA <=> 1-Acyl-sn-glycerol 3-phosphate + Acyl-CoA (R02241, EC 2.3.1.51). Catalysed by lysophosphatidate acyltransferase: PtrM4_006170 (6339984); lysophospholipid acyltransferase: PtrM4_017460 (90954121); TAG lipase / steryl ester hydrolase / phospholipase A2 / LPA acyltransferase: PtrM4_038440; 1-acylglycerol-3-phosphate O-acyltransferase: PtrM4_128570 (6347881).
- Links 1,2-Diacyl-sn-glycerol and Triacylglycerol. Phospholipid + 1,2-Diacyl-sn-glycerol <=> Lysophospholipid + Triacylglycerol (R05333, EC 2.3.1.158). Catalysed by phospholipid:diacylglycerol acyltransferase: PtrM4_025410 (6339570).
- Links Triacylglycerol and 1,2-Diacyl-sn-glycerol. Triacylglycerol + CoA <=> 1,2-Diacyl-sn-glycerol + Acyl-CoA (R02251, EC 2.3.1.20). Catalysed by diacylglycerol O-acyltransferase 1: PtrM4_125250 (6347609).
- 1,2-Diacyl-sn-glycerol <=> Phosphatidate. CTP + 1,2-Diacyl-sn-glycerol <=> CDP + Phosphatidate (R09944, EC 2.7.1.174). Catalysed by diacylglycerol kinase (CTP): PtrM4_018990 (6338562).
- Phosphatidylcholine <=> (9Z,12Z,15Z)-Octadecatrienoic acid. Phosphatidylcholine + H2O <=> 1-Acyl-sn-glycero-3-phosphocholine + (9Z,12Z,15Z)-Octadecatrienoic acid (R07859, EC 3.1.1.4). Catalysed by TAG lipase / steryl ester hydrolase / phospholipase A2 / LPA acyltransferase: PtrM4_038440; cytosolic phospholipase A2: PtrM4_122530 (6343446).
- Phosphatidylethanolamine <=> Phosphatidyl-N-methylethanolamine. S-Adenosyl-L-methionine + Phosphatidylethanolamine <=> S-Adenosyl-L-homocysteine + Phosphatidyl-N-methylethanolamine (R02056, EC 2.1.1.17). Catalysed by phosphatidylethanolamine/phosphatidyl-N-methylethanolamine N-methyltransferase: PtrM4_011990 (6339853); phosphatidylethanolamine N-methyltransferase: PtrM4_037230 (6347491).
- Phosphatidyl-N-methylethanolamine <=> Phosphatidyl-N-dimethylethanolamine. S-Adenosyl-L-methionine + Phosphatidyl-N-methylethanolamine <=> S-Adenosyl-L-homocysteine + Phosphatidyl-N-dimethylethanolamine (R03424, EC 2.1.1.71). Catalysed by phosphatidylethanolamine/phosphatidyl-N-methylethanolamine N-methyltransferase: PtrM4_011990.
- Phosphatidyl-N-dimethylethanolamine <=> Phosphatidylcholine. S-Adenosyl-L-methionine + Phosphatidyl-N-dimethylethanolamine <=> S-Adenosyl-L-homocysteine + Phosphatidylcholine (R01320, EC 2.1.1.71). Catalysed by phosphatidylethanolamine/phosphatidyl-N-methylethanolamine N-methyltransferase: PtrM4_011990.
- Phosphatidylethanolamine <=> 1,2-Diacyl-sn-glycerol. CDP-ethanolamine + 1,2-Diacyl-sn-glycerol <=> CMP + Phosphatidylethanolamine (R02057, EC 2.7.8.1). Catalysed by ethanolaminephosphotransferase: PtrM4_040210 (6345615), PtrM4_138660 (6346066).
- ADP <=> ATP. ATP + NDP <=> ADP + Nucleoside triphosphate (R00331, EC 2.7.4.6). Catalysed by nucleoside-diphosphate kinase: PtrM4_131090 (6349151).
- L-Ornithine <=> L-Glutamate 5-semialdehyde. L-Ornithine + 2-Oxoglutarate <=> L-Glutamate 5-semialdehyde + L-Glutamate (R00667, EC 2.6.1.13). Catalysed by ornithine--oxo-acid transaminase: PtrM4_065850 (6341220).
- L-Glutamate 5-semialdehyde <=> L-Glutamyl 5-phosphate. L-Glutamate 5-semialdehyde + Orthophosphate + NADP+ <=> L-Glutamyl 5-phosphate + NADPH + H+ (R03313, EC 1.2.1.41). Catalysed by glutamate-5-semialdehyde dehydrogenase: PtrM4_001350 (6349756).
- N-Acetyl-L-glutamate 5-semialdehyde <=> N-Acetyl-L-glutamate 5-phosphate. N-Acetyl-L-glutamate 5-semialdehyde + Orthophosphate + NADP+ <=> N-Acetyl-L-glutamate 5-phosphate + NADPH + H+ (R03443, EC 1.2.1.38). Catalysed by N-acetyl-gamma-glutamyl-phosphate reductase / acetylglutamate kinase: PtrM4_108050.
- L-Ornithine <=> Putrescine. L-Ornithine <=> Putrescine + CO2 (R00670, EC 4.1.1.17). Catalysed by ornithine decarboxylase: PtrM4_064440 (6341077).
- N-Methylputrescine <=> 1-Methylpyrrolinium. N-Methylputrescine + Oxygen + H+ <=> 1-Methylpyrrolinium + Hydrogen peroxide + Ammonia (R04027, EC 1.4.3.21). Catalysed by primary-amine oxidase: PtrM4_017210, PtrM4_026050, PtrM4_063520, PtrM4_016670.

Name of this pathway: Biosynthesis of secondary metabolites - Pyrenophora tritici-repentis
KEGG pathway ptrr01110
